One subsystem of Stanieria-Cyanosphaera (paromita98/RECONSTRUCTION-OF-GENOME-SCALE-METABOLIC-MODEL), a genome-scale metabolic model of Stanieria cyanosphaera: 3 reactions and 1 gene.

reaction | equation | compartment | EC | gene rule | PMID
Phosphatidylcholine:retinol-(cellular-retinol-binding-protein) O-acyltransferase | Lecithin + Retinol-(cellular-retinol-binding-protein) <-> 3-Lysolecithin + Retinyl-ester-(cellular-retinol-binding-protein) | cytosol | 2.3.1.135 | NC_019748_1_2654878_2654201 | -
phosphatidylcholine:retinol O-acyltransferase | Retinol + Lecithin <-> 3-Lysolecithin + Retinyl ester | cytosol | 2.3.1.135 | NC_019748_1_2654878_2654201 | -
phosphatidylcholine:retinol O-acyltransferase | 11-cis-Retinol + Palmitoylphosphatidylcholine <-> 3-Lysolecithin + 11-cis-Retinyl palmitate | cytosol | 2.3.1.135 | NC_019748_1_2654878_2654201 | -

Subsystem: retinol biosynthesis